One subsystem of L_lactis_310 (DriesClose/Validation-PaRMMoSaHN), a genome-scale metabolic model of an organism or community that the file does not name: 5 reactions and 4 genes.

reaction | equation | compartment | EC | gene rule | PMID
L-arogenate hydro-lyase (decarboxylating; L-phenylalanine-forming) | H+ + Pretyrosine -> H2O + CO2 + L-Phenylalanine | cytosol | 4.2.1.51 | MAHDIM_09910 | -
L-Phenylalanine:2-oxoglutarate aminotransferase | 2-Oxoglutarate + L-Phenylalanine <-> L-Glutamate + Phenylpyruvate | cytosol | 2.6.1.1, 2.6.1.57, 2.6.1.27 | MAHDIM_00625 or MAHDIM_01400 or MAHDIM_10410 | -
L-Tyrosine:2-oxoglutarate aminotransferase | 2-Oxoglutarate + L-Tyrosine <-> L-Glutamate + p-hydroxyphenylpyruvate | cytosol | 2.6.1.1 | MAHDIM_00625 or MAHDIM_01400 or MAHDIM_10410 | -
L-arogenate:2-oxoglutarate aminotransferase | Oxaloacetate + Pretyrosine <-> L-Aspartate + Prephenate | cytosol | 2.6.1.78 | MAHDIM_00625 or MAHDIM_10410 | -
prephenate hydro-lyase (decarboxylating; phenylpyruvate-forming) | H+ + Prephenate -> H2O + CO2 + Phenylpyruvate | cytosol | 4.2.1.51 | MAHDIM_09910 | -

Subsystem: L-phenylalanine biosynthesis III (cytosolic, plants)